One subsystem of Diaphorobacter-nitroreducens (paromita98/RECONSTRUCTION-OF-GENOME-SCALE-METABOLIC-MODEL), a genome-scale metabolic model of Diaphorobacter nitroreducens: 28 reactions and 4 genes.

1. Thioglucoside glucohydrolase, EC 3.2.1.147, 3.2.3.1
   H2O + Glucobrassicin -> H+ + D-Glucose + Sulfate + S + 3-Indoleacetonitrile  (cytosol)
   Genes: NZ_CP016278_1_2702219_2700447

2. S-(2,2-dichloro-1-hydroxy)ethyl-glutathione 2,2-dichloroacetaldehyde-lyase (glutathione-forming), EC 2.5.1.18
   S-(2,2-Dichloro-1-hydroxy)ethyl glutathione -> GSH + 2,2-Dichloroacetaldehyde  (cytosol)
   Genes: NZ_CP016278_1_3197224_3197829

3. glutathione gamma-glutamylaminopeptidase, EC 3.4.19.13
   H2O + GSH -> L-Glutamate + Cys-Gly  (cytosol)
   Genes: NZ_CP016278_1_2187533_2189035 or NZ_CP016278_1_3308004_3306427

4. (1R)-hydroxy-(2R)-glutathionyl-1,2-dihydronaphthalene glutathione-lyase (epoxide-forming), EC 2.5.1.18
   GSH + (1R,2S)-Naphthalene epoxide <-> (1R)-Hydroxy-(2R)-glutathionyl-1,2-dihydronaphthalene  (cytosol)
   Genes: NZ_CP016278_1_3197224_3197829

5. (1R)-glutathionyl-(2R)-hydroxy-1,2-dihydronaphthalene glutathione-lyase (epoxide-forming), EC 2.5.1.18
   GSH + (1S,2R)-Naphthalene epoxide <-> (1R)-Glutathionyl-(2R)-hydroxy-1,2-dihydronaphthalene  (cytosol)
   Genes: NZ_CP016278_1_3197224_3197829

6. (1S)-hydroxy-(2S)-glutathionyl-1,2-dihydronaphthalene glutathione-lyase (epoxide-forming), EC 2.5.1.18
   GSH + (1S,2R)-Naphthalene epoxide <-> (1S)-Hydroxy-(2S)-glutathionyl-1,2-dihydronaphthalene  (cytosol)
   Genes: NZ_CP016278_1_3197224_3197829

7. 1-nitro-7-hydroxy-8-glutathionyl-7,8-dihydronaphthalene glutathione-lyase (epoxide-forming), EC 2.5.1.18
   GSH + 1-Nitronaphthalene-7,8-oxide <-> 1-Nitro-7-hydroxy-8-glutathionyl-7,8-dihydronaphthalene  (cytosol)
   Genes: NZ_CP016278_1_3197224_3197829

8. 1-nitro-7-glutathionyl-8-hydroxy-7,8-dihydronaphthalene glutathione-lyase (epoxide-forming), EC 2.5.1.18
   GSH + 1-Nitronaphthalene-7,8-oxide <-> 1-Nitro-7-glutathionyl-8-hydroxy-7,8-dihydronaphthalene  (cytosol)
   Genes: NZ_CP016278_1_3197224_3197829

9. 1-nitro-5-hydroxy-6-glutathionyl-5,6-dihydronaphthalene glutathione-lyase (epoxide-forming), EC 2.5.1.18
   GSH + 1-Nitronaphthalene-5,6-oxide <-> 1-Nitro-5-hydroxy-6-glutathionyl-5,6-dihydronaphthalene  (cytosol)
   Genes: NZ_CP016278_1_3197224_3197829

10. 1-nitro-5-glutathionyl-6-hydroxy-5,6-dihydronaphthalene glutathione-lyase (epoxide-forming), EC 2.5.1.18
   GSH + 1-Nitronaphthalene-5,6-oxide <-> 1-Nitro-5-glutathionyl-6-hydroxy-5,6-dihydronaphthalene  (cytosol)
   Genes: NZ_CP016278_1_3197224_3197829

11. 3,4-dihydro-3-hydroxy-4-S-glutathionyl bromobenzene glutathione-lyase (epoxide-forming), EC 2.5.1.18
   GSH + Bromobenzene-3,4-oxide <-> 3,4-Dihydro-3-hydroxy-4-S-glutathionyl bromobenzene  (cytosol)
   Genes: NZ_CP016278_1_3197224_3197829

12. 2,3-dihydro-2-S-glutathionyl-3-hydroxy bromobenzene glutathione-lyase (epoxide-forming), EC 2.5.1.18
   GSH + Bromobenzene-2,3-oxide <-> 2,3-Dihydro-2-S-glutathionyl-3-hydroxy bromobenzene  (cytosol)
   Genes: NZ_CP016278_1_3197224_3197829

13. 4,5-dihydro-4-hydroxy-5-S-glutathionyl-benzo[a]pyrene glutathione-lyase (epoxide-forming), EC 2.5.1.18
   GSH + Benzo[a]pyrene-4,5-oxide <-> 4,5-Dihydro-4-hydroxy-5-S-glutathionyl-benzo[a]pyrene  (cytosol)
   Genes: NZ_CP016278_1_3197224_3197829

14. 7,8-dihydro-7-hydroxy-8-S-glutathionyl-benzo[a]pyrene hydrolase, EC 2.5.1.18
   GSH + Benzo[a]pyrene-7,8-diol <-> H2O + 7,8-Dihydro-7-hydroxy-8-S-glutathionyl-benzo[a]pyrene  (cytosol)
   Genes: NZ_CP016278_1_3197224_3197829

15. 7,8-dihydro-7-hydroxy-8-S-glutathionyl-benzo[a]pyrene hydrolase, EC 2.5.1.18
   GSH + Benzo[a]pyrene-cis-7,8-dihydrodiol <-> H2O + 7,8-Dihydro-7-hydroxy-8-S-glutathionyl-benzo[a]pyrene  (cytosol)
   Genes: NZ_CP016278_1_3197224_3197829

16. 1,1-dichloroethylene-epoxide:glutathione S-(chloroepoxyethyl)transferase [2-(S-glutathionyl)acetyl-chloride-forming], EC 2.5.1.18
   GSH + 2,2-Dichlorooxirane <-> H+ + Cl- + 2-(S-Glutathionyl)acetyl chloride  (cytosol)
   Genes: NZ_CP016278_1_3197224_3197829

17. chloroacetyl-chloride:glutathione S-chloroacetyltransferase, EC 2.5.1.18
   GSH + Chloroacetyl chloride <-> H+ + Cl- + S-(2-Chloroacetyl)glutathione  (cytosol)
   Genes: NZ_CP016278_1_3197224_3197829

18. trichloroethene:glutathione S-(1,2-dichlorovinyl)transferase, EC 2.5.1.18
   GSH + TCE <-> H+ + Cl- + DCVG  (cytosol)
   Genes: NZ_CP016278_1_3197224_3197829

19. 2-(S-glutathionyl)acetyl-chloride:glutathione 2-(S-glutathionyl)acetyltransferase, EC 2.5.1.18
   GSH + 2-(S-Glutathionyl)acetyl chloride <-> H+ + Cl- + 2-(S-Glutathionyl)acetyl glutathione  (cytosol)
   Genes: NZ_CP016278_1_3197224_3197829

20. 1,2-dibromoethane:glutathione ethylenetransferase (episulfonium-forming), EC 2.5.1.18
   GSH + 1,2-Dibromoethane <-> H+ + 2 HBr + Glutathione episulfonium ion  (cytosol)
   Genes: NZ_CP016278_1_3197224_3197829

21. 2-bromoacetaldehyde:glutathione S-(formylmethyl)transferase, EC 2.5.1.18
   GSH + 2-Bromoacetaldehyde <-> H+ + HBr + S-(Formylmethyl)glutathione  (cytosol)
   Genes: NZ_CP016278_1_3197224_3197829

22. RX:glutathione R-transferase, EC 2.5.1.18
   GSH + RX <-> H+ + HX + R-S-Glutathione  (cytosol)
   Genes: NZ_CP016278_1_3197224_3197829

23. R-nitrile:glutathione R-transferase, EC 2.5.1.18
   GSH + R-CN <-> H+ + HCN + R-S-Glutathione  (cytosol)
   Genes: NZ_CP016278_1_3197224_3197829

24. 4-glutathionyl cyclophosphamide hydrolase, EC 2.5.1.18
   GSH + Aldophosphamide -> H2O + 4-Glutathionyl cyclophosphamide  (cytosol)
   Genes: NZ_CP016278_1_3197224_3197829

25. glutathione-S-transferase, EC 2.5.1.18
   GSH + 2,3-Epoxyaflatoxin B1 <-> Aflatoxin B1exo-8,9-epoxide-GSH  (cytosol)
   Genes: NZ_CP016278_1_3197224_3197829

26. Thioglucoside glucohydrolase, EC 3.2.1.147, 3.2.3.1
   Thiol + Sugar -> H2O + Thioglucoside  (cytosol)
   Genes: NZ_CP016278_1_2702219_2700447

27. Thioglucoside glucohydrolase, EC 3.2.1.147, 3.2.3.1
   H2O + Glucobrassicin -> H+ + Sulfate + S + beta-D-Glucose + 3-Indoleacetonitrile  (cytosol)
   Genes: NZ_CP016278_1_2702219_2700447

28. Thioglucoside glucohydrolase, EC 3.2.1.147, 3.2.3.1
   H2O + Glucobrassicin -> H+ + Sulfate + S + 3-Indoleacetonitrile + ALPHA-D-GLUCOSE  (cytosol)
   Genes: NZ_CP016278_1_2702219_2700447

Subsystem: indole glucosinolate activation (intact plant cell)